# Systemic lupus erythematosus - Canis lupus dingo (dingo)
KEGG pathway clud05322
Organism: Canis lupus dingo (dingo) (Eukaryotes > Animals > Mammals > Carnivora)
Derived from the reference map by orthology, which does not show that the pathway is active here.
Class: Human Diseases > Immune disease

Interactions and regulation (reference wiring, genes placed by orthology):
* Key: -> activation, -| inhibition, => induced expression, =| repressed expression, --- binding, -+- dissociation, ..> indirect effect, -/- lost interaction, ... state change.
* 125755517 [IGH] -> the complex of C1S + C1QA/C1QB/C1QC + C1R
* the complex of C1S + C1QA/C1QB/C1QC + C1R -> the complex of 112641333 [C4] + C2
* the complex of 112641333 [C4] + C2 -> C3
* CD80/CD86 -> CD28
* CD40LG -> CD40
* 125755517 [IGH] -> FCGR1A/112643037 [FCGR3]

Genes:
* CTSG (112657572): cathepsin G [K01319; EC 3.4.21.20]
* 112666918: neutrophil elastase [K01327; EC 3.4.21.37]
* C1R (112675377): complement C1r subcomponent isoform X2 [K01330; EC 3.4.21.41]
* C1S (112675376): complement C1s subcomponent [K01331; EC 3.4.21.42]
* C2 (112641335): complement C2 isoform X1 [K01332; EC 3.4.21.43]
* TNF (112641287): tumor necrosis factor [K03156]
* CD40 (112674058): tumor necrosis factor receptor superfamily member 5 isoform X1 [K03160]
* CD40LG (112668490): CD40 ligand isoform X1 [K03161]
* C1QA (112660138): complement C1q subcomponent subunit A [K03986]
* C1QB (112660280): complement C1q subcomponent subunit B [K03987]
* C1QC (112660137): complement C1q subcomponent subunit C [K03988]
* 112641333: complement C4-A-like isoform X2 [K03989]
* C3 (112666383): complement C3 [K03990]
* C5 (112649922): complement C5 isoform X1 [K03994]
* C6 (112652833): complement component 6 [K03995]
* C7 (112652640): complement component 7 [K03996]
* C8A (112647098): complement component C8 alpha chain isoform X1 [K03997]
* C8B (112647100): complement component C8 beta chain [K03998]
* C8G (112677467): complement component C8 gamma chain isoform X1 [K03999]
* C9 (112652759): complement component C9 [K04000]
* IFNG (112677888): interferon gamma [K04687]
* GRIN2A (112640386): glutamate receptor ionotropic, NMDA 2A [K05209]
* GRIN2B (112665422): glutamate receptor ionotropic, NMDA 2B isoform X1 [K05210]
* CD80 (112677731): T-lymphocyte activation antigen CD80 isoform X1 [K05412]
* CD86 (112677363): T-lymphocyte activation antigen CD86 isoform X3 [K05413]
* IL10 (112648300): interleukin-10 [K05443]
* ACTN4 (112645512): alpha-actinin-4 isoform X1 [K05699]
* ACTN1 (112658028): alpha-actinin-1 isoform X1 [K05699]
* 112643037: low affinity immunoglobulin gamma Fc receptor III [K06463]
* CD28 (112656602): T-cell-specific surface glycoprotein CD28 [K06470]
* FCGR1A (112664043): high affinity immunoglobulin gamma Fc receptor I [K06498]
* 112641371: MHC class II antigen [K06752]
* 112641372: MHC class II antigen [K06752]
* 112641374: MHC class II antigen [K06752]
* 112641375: MHC class II antigen [K06752]
* 112641377: MHC class II antigen [K06752]
* 112641400: MHC class II antigen [K06752]
* 112641401: MHC class II antigen [K06752]
* 112641403: MHC class II antigen [K06752]
* 125755517: immunoglobulin gamma-1 heavy chain-like [K06856]
* TRIM21 (112667487): E3 ubiquitin-protein ligase TRIM21 isoform X1 [K10651; EC 2.3.2.27]
* 112666970: small nuclear ribonucleoprotein B and B' [K11086]
* SNRPB (112673694): small nuclear ribonucleoprotein B and B' [K11086]
* SNRPD1 (112647975): small nuclear ribonucleoprotein D1 [K11087]
* 112671883: small nuclear ribonucleoprotein D3 [K11088]
* SNRPD3 (112676915): small nuclear ribonucleoprotein D3 [K11088]
* RO60 (112643171): 60 kDa SS-A/Ro ribonucleoprotein [K11089]
* SSB (112668067): lupus La protein [K11090]
* 112644738: histone H2A.Z isoform X1 [K11251]
* 112650295: core histone macro-H2A.1 isoform X1 [K11251]
* 112650910: histone H2A.V isoform X1 [K11251]
* 112651244: core histone macro-H2A.2 [K11251]
* 112655080: histone H2A-Bbd type 1 [K11251]
* 112655879: histone H2A-Bbd type 1-like [K11251]
* 112656772: histone H2A type 1 [K11251]
* 112656773: histone H2A type 1-E [K11251]
* 112656781: histone H2A type 1-E [K11251]
* 112657011: histone H2A type 1-H [K11251]
* 112660121: histone H2A.Z-like [K11251]
* 112664032: histone H2A type 2-A [K11251]
* 112664033: histone H2A type 2-A [K11251]
* 112664034: histone H2A type 2-B [K11251]
* 112664035: histone H2A type 2-C [K11251]
* 112665318: histone H2A type 3 [K11251]
* 112665431: histone H2A.J [K11251]
* 112671218: histone H2AX [K11251]
* 112674383: histone H2A type 1-E [K11251]
* 112674385: histone H2A type 1 [K11251]
* 112674386: histone H2A type 1-B [K11251]
* 112674388: histone H2A type 1-E-like [K11251]
* 112674389: histone H2A type 1-H [K11251]
* 112674396: histone H2A type 1-E-like [K11251]
* 112674399: histone H2A type 1-H [K11251]
* 112674458: histone H2A type 1-E [K11251]
* 118353424: histone H2A type 1-H-like [K11251]
* 125754361: histone H2A type 1-E [K11251]
* 112649122: late histone H2B.L4-like [K11252]
* 112649126: histone H2B type 2-K1-like [K11252]
* 112649208: late histone H2B.L4-like [K11252]
* 112649450: uncharacterized protein LOC112649450 [K11252]
* 112656784: histone H2B type 1-C/E/F/G/I [K11252]
* 112656792: histone H2B type 1-C/E/F/G/I [K11252]
* 112656865: histone H2B type 1-B [K11252]
* 112657005: histone H2B type 1-A [K11252]
* 112657016: histone H2B type 1-A [K11252]
* 112659400: histone H2B type 2-K1-like [K11252]
* 112660311: histone H2B subacrosomal variant-like [K11252]
* 112663576: histone H2B type 2-K1 [K11252]
* 112664036: histone H2B type 2-E [K11252]
* 112664037: histone H2B type 2-E [K11252]
* 112664038: histone H2B type 2-E [K11252]
* 112664039: histone H2B type 2-F [K11252]
* 112665317: histone H2B type 3-B [K11252]
* 112665338: histone H2B type 1-F/J/L-like [K11252]
* 112674378: histone H2B type 1-K [K11252]
* 112674379: histone H2B type 1-C/E/F/G/I [K11252]
* 112674391: histone H2B type 1-K [K11252]
* 112674392: histone H2B type 1-C/E/F/G/I [K11252]
* 112674393: histone H2B type 1-C/E/F/G/I [K11252]
* 112674394: histone H2B type 1-J [K11252]
* 112674395: histone H2B type 1-C/E/F/G/I [K11252]
* 112674418: histone H2B type 1-J-like [K11252]
* 112674457: histone H2B type 1-K-like [K11252]
* 112674461: histone H2B type 1-C/E/F/G/I [K11252]
* 112674462: histone H2B type 1-C/E/F/G/I [K11252]
* 125752927: histone H2B type 2-K1-like [K11252]
* 125754360: late histone H2B.L4-like [K11252]
* 125754362: histone H2B type 1-M [K11252]
* 125754363: histone H2B type 1-C/E/F/G/I [K11252]
* 112643493: histone H3.3A-like [K11253]
* 112644077: histone H3.3A-like [K11253]
* 112648813: histone H3.3A [K11253]
* 112656766: histone H3.1 [K11253]
* 112664031: uncharacterized protein LOC112664031 [K11253]
* H3-4 (112665316): LOW QUALITY PROTEIN: histone H3.1t [K11253]
* 112671698: histone H3.3A-like [K11253]
* 112672812: histone H3.3A [K11253]
* 112674380: histone H3.1 [K11253]
* 112674381: histone H3.1 [K11253]
* 112674382: histone H3.1 [K11253]
* 112674397: uncharacterized protein LOC112674397 [K11253]
* 112674402: LOW QUALITY PROTEIN: uncharacterized protein LOC112674402 [K11253]
* 112674419: histone H3.1-like [K11253]
* 112674420: LOW QUALITY PROTEIN: uncharacterized protein LOC112674420 [K11253]
* 112674463: uncharacterized protein LOC112674463 [K11253]
* 118349963: LOW QUALITY PROTEIN: histone H3-4-like [K11253]
* 118353423: histone H3.1 [K11253]
* 125752084: histone H3 [K11253]
* 112674430: histone H4-like [K11254]
